Glutathione metabolism in Salmonella gallinarum (strain 287/91 / NCTC 13346)
Subsystem of Path2Models BMID000000140670, a genome-scale metabolic model of Salmonella gallinarum (strain 287/91 / NCTC 13346). It holds 22 reactions and 29 genes.
The model assigns no subsystems; reactions are grouped by the KEGG pathway of their KEGG reaction, so a group may be only a fragment of its pathway. Arrows are two-way because the pipeline did not curate directions.

- H(+) + 6-O-phosphono-D-glucono-1,5-lactone + NADPH <=> NADP(+) + beta-D-glucose 6-phosphate(2-) in the intracellular. D-glucose-6-phosphate:NADP+ 1-oxidoreductase (EC 1.1.1.49), encoded by SG1166 or MetaCyc_GH9O_1280_MONOMER. KEGG R00835, R02736.
- CO(2) + D-ribulose 5-phosphate(2-) + NADPH <=> 6-phosphonatooxy-D-gluconate + NADP(+) in the intracellular. 6-phospho-D-gluconate:NADP+ 2-oxidoreductase (decarboxylating) (EC 1.1.1.-, 1.1.1.44), encoded by SG2111 or MetaCyc_GH9O_949_MONOMER. KEGG R01528.
- CO(2) + 2-oxoglutarate + NADPH <=> NADP(+) + isocitrate(3-) in the intracellular. Isocitrate:NADP+ oxidoreductase (decarboxylating) (EC 1.1.1.42), encoded by SG1883. KEGG R00267.
- H(+) + glutathione disulfide(2-) + NADPH <=> NADP(+) + 2 glutathione in the intracellular. glutathione:NADP+ oxidoreductase (EC 1.6.4.2, 1.8.1.7), encoded by SG3840 or MetaCyc_GH9O_4455_MONOMER. KEGG R00115.
- hydrogen peroxide + 2 glutathione <=> glutathione disulfide(2-) + 2 H2O in the intracellular. glutathione:hydrogen-peroxide oxidoreductase (EC 1.11.1.9), encoded by SG1776 or MetaCyc_GH9O_1993_MONOMER. KEGG R00274.
- lipid + glutathione disulfide(2-) + 2 H2O <=> alkyl hydroperoxide + 2 glutathione in the intracellular. glutathione:lipid-hydroperoxide oxidoreductase (EC 1.11.1.12), encoded by MetaCyc_GH9O_1993_MONOMER. KEGG R03167.
- H(+) + glutathione + ADP + phosphate <=> glycine + ATP + L-gamma-glutamyl-L-cysteinate(1-) in the intracellular. gamma-L-glutamyl-L-cysteine:glycine ligase (ADP-forming) (EC 6.3.2.3), encoded by SG2989 or MetaCyc_GH9O_3850_MONOMER. KEGG R00497.
- H(+) + L-gamma-glutamyl-L-cysteinate(1-) + ADP + phosphate <=> ATP + L-cysteine zwitterion + L-glutamate in the intracellular. L-glutamate:L-cysteine gamma-ligase (ADP-forming) (EC 6.3.2.2), encoded by SG2726 or MetaCyc_GH9O_3495_MONOMER. KEGG R00894.
- H2O + L-cysteinylglycine <=> glycine + L-cysteine zwitterion in the intracellular. L-cysteinylglycine dipeptidase (EC 3.4.11.1, 3.4.11.2, 3.4.11.23, 3.4.13.-, 3.4.13.18, 3.4.13.3), encoded by SG0947 or SG4302 or SG2571 or SG0327 or MetaCyc_GH9O_3279_MONOMER. KEGG R00899.
- H2O + R-S-Cysteinylglycine <=> S-alkyl-L-cysteine + glycine in the intracellular. R04951 (EC 3.4.11.1, 3.4.11.2, 3.4.11.23, 3.4.13.-), encoded by SG0947 or SG4302 or SG2571 or SG0327. KEGG R04951.
- H2O + R-S-Glutathione <=> H(+) + R-S-Cysteinylglycine + L-glutamate in the intracellular. (5-Glutamyl)-peptide:amino-acid 5-glutamyltransferase (EC 2.3.2.2), encoded by SG3886. KEGG R03916.
- H2O + glutathione <=> L-cysteinylglycine + L-glutamate in the intracellular. glutathione gamma-glutamylaminopeptidase (EC 2.3.2.2, 3.4.11.4, 3.4.19.13), encoded by SG3886. KEGG R00494.
- H(+) + an L-amino acid + glutathione <=> 5-L-glutamyl amino acid + L-cysteinylglycine in the intracellular. glutathione:L-amino-acid 5-glutamyltransferase (EC 2.3.2.2), encoded by SG3886 or MetaCyc_GH9O_4401_MONOMER. KEGG R01262.
- H(+) + an L-amino acid + 5-oxo-L-prolinate <=> 5-L-glutamyl amino acid in the intracellular. (5-L-Glutamyl)-L-amino-acid 5-glutamyltransferase (cyclizing) (EC 2.3.2.4), no gene assigned. KEGG R03749.
- 2 H2O + ATP + 5-oxo-L-prolinate <=> H(+) + ADP + L-glutamate + phosphate in the intracellular. 5-oxo-L-proline amidohydrolase (ATP-hydrolysing) (EC 3.5.2.9), no gene assigned. KEGG R00251.
- hexyl group + R-S-Glutathione <=> glutathione + RX in the intracellular. RX:glutathione R-transferase (EC 2.5.1.18), encoded by SG1667 or SG2378 or SG4111. KEGG R03522.
- H(+) + glutathionylspermidinium(2+) + ADP + phosphate <=> spermidine(3+) + ATP + glutathione in the intracellular. gamma-L-glutamyl-L-cysteinyl-glycine:spermidine ligase (ADP-forming) (EC 6.3.1.8, 6.3.1.9), encoded by MetaCyc_GH9O_3911_MONOMER. KEGG R01917.
- spermidine(3+) + glutathione <=> glutathionylspermidinium(2+) + H2O in the intracellular. gamma-L-glutamyl-L-cysteinyl-glycine:spermidine amidase (EC 3.5.1.-, 3.5.1.78), encoded by MetaCyc_GH9O_3911_MONOMER. KEGG R01918.
- H(+) + spermidine(3+) + 5'-S-methyl-5'-thioadenosine <=> putrescine + S-adenosylmethioninaminium in the intracellular. S-adenosylmethioninamine:putrescine 3-aminopropyltransferase (EC 2.5.1.16), encoded by SG0169 or MetaCyc_GH9O_204_MONOMER. KEGG R01920.
- H(+) + 5'-S-methyl-5'-thioadenosine + spermine(4+) <=> spermidine(3+) + S-adenosylmethioninaminium in the intracellular. S-adenosylmethioninamine:spermidine 3-aminopropyltransferase (EC 2.5.1.16, 2.5.1.22), encoded by SG0169. KEGG R02869.
- H(+) + 5'-S-methyl-5'-thioadenosine + aminopropylcadaverine <=> S-adenosylmethioninaminium + cadaverine in the intracellular. S-adenosylmethioninamine:cadaverine 3-aminopropyltransferase (EC 2.5.1.16), encoded by SG0169. KEGG R08359.
- H(+) + L-ornithinium(1+) <=> putrescine + CO(2) in the intracellular. L-ornithine carboxy-lyase (putrescine-forming) (EC 4.1.1.17), encoded by SG0698 or MetaCyc_GH9O_2833_MONOMER or MetaCyc_GH9O_3872_MONOMER. KEGG R00670.

Genes: SG2111, MetaCyc_GH9O_949_MONOMER, SG1166, MetaCyc_GH9O_1280_MONOMER, SG0169, MetaCyc_GH9O_204_MONOMER, SG0698, MetaCyc_GH9O_2833_MONOMER, MetaCyc_GH9O_3872_MONOMER, SG0947, SG4302, SG2571, SG0327, SG3886, SG1776, MetaCyc_GH9O_1993_MONOMER, SG1883, SG2989, MetaCyc_GH9O_3850_MONOMER, SG2726, MetaCyc_GH9O_3495_MONOMER, MetaCyc_GH9O_3279_MONOMER, MetaCyc_GH9O_4401_MONOMER, SG1667, SG2378, SG4111, SG3840, MetaCyc_GH9O_4455_MONOMER, MetaCyc_GH9O_3911_MONOMER